One subsystem of Path2Models BMID000000141199, a genome-scale metabolic model of Desulfurivibrio alkaliphilus (strain DSM 19089 / UNIQEM U267 / AHT2): 3 reactions and 2 genes.
The model assigns no subsystems; reactions are grouped by the KEGG pathway of their KEGG reaction, so a group may be only a fragment of its pathway. Arrows are two-way because the pipeline did not curate directions.

1. L-Valine:2-oxoglutarate aminotransferase, EC 2.6.1.42, 2.6.1.6
   3-methyl-2-oxobutanoate + L-glutamate <=> L-valine zwitterion + 2-oxoglutarate  (intracellular)
   Genes: DaAHT2_2175 or MetaCyc_GHTX_2222_MONOMER

2. L-Isoleucine:2-oxoglutarate aminotransferase, EC 2.6.1.42, 2.6.1.67
   2-oxoglutarate + L-isoleucine zwitterion <=> (S)-3-methyl-2-oxovalerate + L-glutamate  (intracellular)
   Genes: DaAHT2_2175 or MetaCyc_GHTX_2222_MONOMER

3. L-Leucine:2-oxoglutarate aminotransferase, EC 2.6.1.42, 2.6.1.6, 2.6.1.67
   4-methyl-2-oxopentanoate + L-glutamate <=> L-leucine zwitterion + 2-oxoglutarate  (intracellular)
   Genes: DaAHT2_2175 or MetaCyc_GHTX_2222_MONOMER

Genes: DaAHT2_2175, MetaCyc_GHTX_2222_MONOMER

Subsystem: Glucosinolate biosynthesis